Nitrogen metabolism in an organism or community that the file does not name
Subsystem of iEC042_1314 (pascalaldo/bigg_models_data), a genome-scale metabolic model of an organism or community that the file does not name. It holds 12 reactions and 18 genes.
The model file names no subsystems; reactions are grouped by the subsystem or pathway that their identifiers have in BiGG, VMH, KEGG or MetaCyc, so a group may be only a fragment of its pathway.

- Allantoin + H2O -> Allantoate + H+ in the cytosol. allantoinase (EC 3.5.2.5), encoded by EC042_0555.
- ATP + CO2 + Ammonium <-> ADP + Carbamoyl phosphate + 2 H+ in the cytosol. Carbamate kinase (EC 2.7.2.2), encoded by EC042_0564 or EC042_0358 or EC042_3085.
- Cyanate + 3 H+ + Bicarbonate -> 2 CO2 + Ammonium in the cytosol. Cyanate aminohydrolase (EC 4.2.1.104), encoded by EC042_0377.
- H+ + Nicotinamide adenine dinucleotide - reduced + 2 Nitric oxide -> H2O + Nitrous oxide + Nicotinamide adenine dinucleotide in the cytosol. NADH:flavorubredoxin oxidoreductase (EC 1.7.1.14), encoded by EC042_2903 and EC042_2904.
- Nitrate [periplasm] + Ubiquinol-8 [cytosol] -> H2O [periplasm] + Nitrite [periplasm] + Ubiquinone-8 [cytosol]. Nitrate reductase (Ubiquinol-8), encoded by (EC042_2444 and EC042_2447) and EC042_2443 and EC042_2446 and EC042_2445.
- 2 H+ [periplasm] + Nitrite [periplasm] + 3 Ubiquinol-8 [cytosol] -> 2 H2O [periplasm] + Ammonium [periplasm] + 3 Ubiquinone-8 [cytosol]. nitrite Reductase (Ubiquinole-8, periplasm), encoded by EC042_4441 and EC042_4442 and EC042_4443 and EC042_4444.
- 2 H+ [periplasm] + 3 Menaquinol 8 [cytosol] + Nitrite [periplasm] -> 2 H2O [periplasm] + 3 Menaquinone 8 [cytosol] + Ammonium [periplasm]. nitrite Reductase (Menaquinole-8, periplasm), encoded by EC042_4441 and EC042_4442 and EC042_4443 and EC042_4444.
- Menaquinol 8 [cytosol] + Nitrate [periplasm] -> H2O [periplasm] + Menaquinone 8 [cytosol] + Nitrite [periplasm]. Nitrate reductase (Menaquinol-8) (periplasm) (EC 1.7.99.4), encoded by (EC042_2444 and EC042_2447) and EC042_2443.
- Nicotinamide adenine dinucleotide - reduced + 2 Nitric oxide + 2 O2 -> H+ + Nicotinamide adenine dinucleotide + 2 Nitrate in the cytosol. nitric oxide dioxygenase (EC 1.14.12.17), encoded by EC042_2756.
- Nicotinamide adenine dinucleotide phosphate - reduced + 2 Nitric oxide + 2 O2 -> H+ + Nicotinamide adenine dinucleotide phosphate + 2 Nitrate in the cytosol. nitric oxide dioxygenase (EC 1.14.12.17), encoded by EC042_2756.
- Oxalureate + Phosphate -> Carbamoyl phosphate + Oxamate in the cytosol. oxamate transcarbamoylase (EC 2.1.3.5), no gene assigned.
- H2O + 2 H+ + (-)-Ureidoglycolate -> CO2 + Glyoxylate + 2 Ammonium in the cytosol. Ureidoglycolate hydrolase (EC 3.5.1.116, 3.5.3.19), encoded by EC042_0549.

Genes: EC042_0555, EC042_0564, EC042_0358, EC042_3085, EC042_0377, EC042_2903, EC042_2904, EC042_2444, EC042_2447, EC042_2443, EC042_2446, EC042_2445, EC042_2756, EC042_4441, EC042_4442, EC042_4443, EC042_4444, EC042_0549